One subsystem of The Consensus Genome-Scale Metabolic Model of Yeast (kaistsystemsbiology/MEResource), a genome-scale metabolic model of Saccharomyces cerevisiae S288C: 7 reactions and 10 genes.
The model file names no subsystems; reactions are grouped by the subsystem or pathway that their identifiers have in BiGG, VMH, KEGG or MetaCyc, so a group may be only a fragment of its pathway.

1. alcohol dehydrogenase (glycerol, NADP), EC 1.1.1.-, 1.1.1.21
   D-glyceraldehyde + H+ + NADPH -> glycerol + NADP(+)  (cytoplasm)
   Genes: YPR1 [YDR368W] or GRE3 [YHR104W]
   Evidence: PMID 12210903
   KEGG R01041; MetaNetX MNXR95711

2. glycerol dehydrogenase (NADP-dependent), EC 1.1.1.156
   glycerol + NADP(+) -> glycerone + H+ + NADPH  (cytoplasm)
   Genes: GCY1 [YOR120W]
   Evidence: PMID 11113971
   KEGG R01039; MetaNetX MNXR100327

3. dihydroxyacetone kinase, EC 2.7.1.28, 2.7.1.29
   ATP + glycerone -> ADP + dihydroxyacetone phosphate + H+  (cytoplasm)
   Genes: DAK2 [YFL053W] or DAK1 [YML070W]
   KEGG R01011; MetaNetX MNXR97361

4. acyl-CoA:sn-glycerol-3-phosphate 1-O-acyltransferase, EC 2.3.1.51
   Acyl-CoA + 1-acyl-sn-glycerol 3-phosphate <-> CoA + 1,2-diacyl-sn-glycerol 3-phosphate  (endoplasmic reticulum)
   Genes: ICT1 [YLR099C] or LOA1 [YPR139C]
   KEGG R00851; MetaNetX MNXR106715

5. D-Glyceraldehyde:NAD+ oxidoreductase, EC 1.2.1.3
   D-glyceraldehyde + H2O + NAD <-> 2 H+ + NADH + D-Glycerate  (cytoplasm)
   Genes: HFD1 [YMR110C]
   KEGG R01752; MetaNetX MNXR100310

6. glycerol-3-phosphate dehydrogenase (fad), EC 1.1.5.3
   FAD + glycerol 3-phosphate + H+ -> dihydroxyacetone phosphate + FADH2  (mitochondrion)
   Genes: GUT2 [YIL155C]
   KEGG R00848; MetaNetX MNXR99875

7. glycerol-3-phosphate dehydrogenase (NAD), EC 1.1.1.8
   dihydroxyacetone phosphate + H+ + NADH -> glycerol 3-phosphate + NAD  (mitochondrion)
   Genes: GPD2 [YOL059W]
   KEGG R00842; MetaNetX MNXR99876

Genes: YPR1, GRE3, DAK2, DAK1, GCY1, GUT2, GPD2, ICT1, LOA1, HFD1

Subsystem: Glycerolipid metabolism